Xylan Metabolism in an organism or community that the file does not name
Subsystem of SRR9219900.asm1 (Gibbons-Lab/2021_microbiome_course_data), a genome-scale metabolic model of an organism or community that the file does not name. It holds 4 reactions and 1 gene.
The model file names no subsystems; reactions are grouped by the subsystem or pathway that their identifiers have in BiGG, VMH, KEGG or MetaCyc, so a group may be only a fragment of its pathway.

1. Alpha-glucuronidase, de-branching xylan
   H2O + Xylan (4 backbone units, 1 glcur side chain) <-> D-Glucuronate + Xylotetraose  (cytosol)

2. Exo-xylosidase
   3 H2O + Xylotetraose <-> 4 D-Xylose  (cytosol)
   Genes: k141_93_141

3. Exo-xylosidase
   2 H2O + Xylotriose <-> 3 D-Xylose  (cytosol)
   Genes: k141_93_141

4. Exo-xylosidase
   H2O + Xylobiose <-> 2 D-Xylose  (cytosol)
   Genes: k141_93_141